Path2Models BMID000000141513: Ether lipid metabolism
Organism: Thermomonospora curvata (strain ATCC 19995 / DSM 43183 / JCM 3096 / NCIMB 10081)
1 reaction and 1 gene.
The model assigns no subsystems; reactions are grouped by the KEGG pathway of their KEGG reaction, so a group may be only a fragment of its pathway. Arrows are two-way because the pipeline did not curate directions.

- 1-acylglycerone 3-phosphate + fatty alcohol <=> Long-chain acid anion + O-alkylglycerone phosphate in the intracellular. 1-Acyl-glycerone-3-phosphate:long-chain-alcohol O-3-phospho-2-oxopropanyltransferase (EC 2.5.1.26), encoded by Tcur_1798. KEGG R04311.